AGORA 1.03 Ochrobactrum intermedium LMG 3301: Glycerophospholipid metabolism (part 1 of 2)
Organism: Ochrobactrum intermedium LMG 3301
182 reactions and 29 genes.

- 14-methyl-hexa-decanoyl-ACP + CoA <=> acyl carrier protein + fa12coa,Anteiso-C17:0 CoA Anteisoheptadecanoyl-CoA in the cytosol. 14-methyl-hexa-decanoyl-ACP[acyl-carrier-protein] transferase, encoded by g.2725.peg.4282.
- 2-methylbutanoyl-CoA(4-) + acyl carrier protein <=> 2-methylbutanoyl-ACP,2-methylbutyryl-ACP + CoA in the cytosol. 2-methylbutanoyl-CoA[acyl-carrier-protein] transferase, encoded by g.2725.peg.4282.
- 12-methyl-tetra-decanoyl-ACP + CoA <=> acyl carrier protein + fa4coa,Anteiso-C15:0 CoA Anteisopentadecanoyl-CoA in the cytosol. 12-methyl-tetra-decanoyl-ACP[acyl-carrier-protein] transferase, encoded by g.2725.peg.4282.
- acyl carrier protein + isobutyryl-CoA(4-) <=> 2-methylpropionyl-ACP,isobutyryl-ACP + CoA in the cytosol. 2-methylpropionyl-CoA[acyl-carrier-protein] transferase, encoded by g.2725.peg.4282.
- 14-methyl-pentadecanoyl-ACP + CoA <=> acyl carrier protein + fa6coa,Iso-C16:0 CoA Isohexadecanoyl-CoA in the cytosol. 14-methyl-pentadecanoyl-ACP[acyl-carrier-protein] transferase, encoded by g.2725.peg.4282.
- 15-methyl-hexa-decanoyl-ACP + CoA <=> acyl carrier protein + fa11coa, Iso-C17:0 CoA Isoheptadecanoyl-CoA in the cytosol. 15-methyl-hexa-decanoyl-ACP[acyl-carrier-protein] transferase, encoded by g.2725.peg.4282.
- 13-methyl-tetra-decanoyl-ACP + CoA <=> acyl carrier protein + fa3coa,Iso-C15:0 CoA Isopentadecanoyl-CoA in the cytosol. 13-methyl-tetra-decanoyl-ACP[acyl-carrier-protein] transferase, encoded by g.2725.peg.4282.
- 12-methyl-tridecanoyl-ACP + CoA <=> acyl carrier protein + fa1coa,Iso-C14:0 CoA Isotetradecanoyl-CoA in the cytosol. 12-methyl-tridecanoyl-ACP[acyl-carrier-protein] transferase, encoded by g.2725.peg.4282.
- acyl carrier protein + Isovaleryl-CoA <=> 3-methylbutanoyl-ACP,isovaleryl-ACP + CoA in the cytosol. 3-methylbutanoyl-CoA[acyl-carrier-protein] transferase, encoded by g.2725.peg.4282.
- CoA + Palmitoyl-ACP (n-C16:0ACP) <=> acyl carrier protein + Palmitoyl-CoA (n-C16:0CoA) in the cytosol. hexadecanoyl-ACP[acyl-carrier-protein] transferase, encoded by g.2725.peg.4282.
- CoA + Octadecanoyl-ACP (n-C18:0ACP) <=> acyl carrier protein + Stearoyl-CoA (n-C18:0CoA) in the cytosol. stearyl-ACP[acyl-carrier-protein] transferase, encoded by g.2725.peg.4282.
- CoA + Myristoyl-ACP (n-C14:0ACP) <=> acyl carrier protein + Tetradecanoyl-CoA (n-C14:0CoA) in the cytosol. tetradecanoyl-ACP[acyl-carrier-protein] transferase, encoded by g.2725.peg.4282.
- 1-tetradecanoyl-sn-glycerol 3-phosphate + Tetradecanoyl-CoA (n-C14:0CoA) => CoA + 1,2-ditetradecanoyl-sn-glycerol 3-phosphate in the cytosol. myristoyl-1-acylglycerol-3-phosphate O-acyltransferase, encoded by g.2725.peg.1898 or g.2725.peg.1718 or g.2725.peg.1856.
- CTP + H+ + 1,2-ditetradecanoyl-sn-glycerol 3-phosphate => CDP-1,2-ditetradecanoylglycerol + Diphosphate in the cytosol. CDP-diacylglycerol synthetase (n-C14:0) (EC 2.7.7.41), encoded by g.2725.peg.579 or g.2725.peg.1984.
- CDP-1,2-ditetradecanoylglycerol + Glycerol 3-phosphate => CMP + H+ + Phosphatidylglycerophosphate (ditetradecanoyl, n-C14:0) in the cytosol. Phosphatidylglycerol synthase (n-C14:0), encoded by g.2725.peg.1745 or g.2725.peg.4212.
- H2O + Phosphatidylglycerophosphate (ditetradecanoyl, n-C14:0) => Phosphatidylglycerol (ditetradecanoyl, n-C14:0) + phosphate in the cytosol. phosphatidylglycerol phosphate phosphatase (n-C14:0), encoded by g.2725.peg.4425.
- 2 Phosphatidylglycerol (ditetradecanoyl, n-C14:0) <=> cardiolipin (tetratetradecanoyl, n-C14:0) + Glycerol in the cytosol. myristoyl-cardiolipin synthase, encoded by g.2725.peg.1923.
- 2 Phosphatidylglycerol (dihexadecanoyl, n-C16:0) <=> cardiolipin (tetrahexadecanoyl, n-C16:0) + Glycerol in the cytosol. palmitoyl-cardiolipin synthase, encoded by g.2725.peg.1923.
- 2 Phosphatidylglycerol (dioctadecanoyl, n-C18:0) <=> cardiolipin (tetraoctadecanoyl, n-C18:0) + Glycerol in the cytosol. stearoyl-cardiolipin synthase, encoded by g.2725.peg.1923.
- 2 Phosphatidylglycerol (12-methyl-tetradecanoyl, anteiso-C15) <=> cardiolipin (12-methyl-tetradecanoyl, anteiso-C15) + Glycerol in the cytosol. anteisopentadecanoyl-cardiolipin synthase, encoded by g.2725.peg.1923.
- 2 Phosphatidylglycerol (14-methyl-hexadecanoyl, anteiso-C17) <=> cardiolipin (14-methyl-hexadecanoyl, anteiso-C17) + Glycerol in the cytosol. anteisoheptadecanoyl-cardiolipin synthase, encoded by g.2725.peg.1923.
- 2 Phosphatidylglycerol (12-methyltridecanoyl, iso-C14) <=> cardiolipin (12-methyl-tridecanoyl, iso-C14) + Glycerol in the cytosol. isotetradecanoyl-cardiolipin synthase, encoded by g.2725.peg.1923.
- 2 Phosphatidylglycerol (13-methyltetradecanoyl, iso-C15) <=> cardiolipin (13-methyl-tetradecanoyl, iso-C15) + Glycerol in the cytosol. isopentadecanoyl-cardiolipin synthase, encoded by g.2725.peg.1923.
- 2 Phosphatidylglycerol (14-methylpentadecanoyl, iso-C16) <=> cardiolipin (14-methyl-pentadecanoyl, iso-C16) + Glycerol in the cytosol. isohexadecanoyl-cardiolipin synthase, encoded by g.2725.peg.1923.
- 2 Phosphatidylglycerol (15-methyl-hexadecanoyl, iso-C17) <=> cardiolipin (15-methyl-hexadecanoyl, iso-C17) + Glycerol in the cytosol. isoheptadecanoyl-cardiolipin synthase, encoded by g.2725.peg.1923.
- ATP + Glycerol => ADP + Glycerol 3-phosphate + H+ in the cytosol. Glycerol Kinase (EC 2.7.1.30), encoded by g.2725.peg.1132.
- Dodecanoyl-ACP (n-C12:0ACP) + Glycerol 3-phosphate => 1-acyl-sn-glycerol 3-phosphate(2-) + acyl carrier protein in the cytosol. glycerol-3-phosphate acyltransferase (C12:0) (EC 2.3.1.15), encoded by g.2725.peg.4048 and g.2725.peg.2183.
- 1-acyl-sn-glycerol 3-phosphate(2-) + Dodecanoyl-ACP (n-C12:0ACP) => acyl carrier protein + 1,2-didodecanoyl-sn-glycerol 3-phosphate in the cytosol. 1-tetradecanoyl-sn-glycerol 3-phosphate O-acyltransferase (n-C12:0) (EC 2.3.1.51), encoded by g.2725.peg.1856 or g.2725.peg.1718 or g.2725.peg.1898.
- CTP + H+ + 1,2-didodecanoyl-sn-glycerol 3-phosphate => CDP-1,2-didodecanoylglycerol + Diphosphate in the cytosol. CDP-diacylglycerol synthetase (n-C12:0) (EC 2.7.7.41), encoded by g.2725.peg.1984 or g.2725.peg.579.
- CDP-1,2-didodecanoylglycerol + Glycerol 3-phosphate => CMP + H+ + Phosphatidylglycerophosphate (didodecanoyl, n-C12:0) in the cytosol. Phosphatidylglycerol synthase (n-C12:0) (EC 2.7.8.5), encoded by g.2725.peg.1745 or g.2725.peg.4212.
- H2O + Phosphatidylglycerophosphate (didodecanoyl, n-C12:0) => Phosphatidylglycerol (didodecanoyl, n-C12:0) + phosphate in the cytosol. phosphatidylglycerol phosphate phosphatase (n-C14:0) (EC 3.1.3.27), encoded by g.2725.peg.4425.
- CDP-1,2-didodecanoylglycerol + L-serine => CMP + H+ + phosphatidylserine (didodecanoyl, n-C12:0) in the cytosol. Phosphatidylserine syntase (n-C12:0) (EC 2.7.8.8), encoded by g.2725.peg.4429.
- H+ + phosphatidylserine (didodecanoyl, n-C12:0) => CO2 + phosphatidylethanolamine (didodecanoyl, n-C12:0) in the cytosol. Phosphatidylserine decarboxylase (n-C12:0) (EC 4.1.1.65), encoded by g.2725.peg.4443.
- 1-acyl-sn-glycerol 3-phosphate(2-) + H2O => laurate + Glycerol 3-phosphate + H+ in the cytosol. Lysophospholipase L1 (2-acylglycerophosphotidate, n-C12:0), encoded by (g.2725.peg.1951 or g.2725.peg.604) or g.2725.peg.3903.
- Glycerol 3-phosphate + Myristoyl-ACP (n-C14:0ACP) => 1-tetradecanoyl-sn-glycerol 3-phosphate + acyl carrier protein in the cytosol. glycerol-3-phosphate acyltransferase (C14:0) (EC 2.3.1.15), encoded by g.2725.peg.2183 and g.2725.peg.4048.
- 1-tetradecanoyl-sn-glycerol 3-phosphate + Myristoyl-ACP (n-C14:0ACP) => acyl carrier protein + 1,2-ditetradecanoyl-sn-glycerol 3-phosphate in the cytosol. 1-tetradecanoyl-sn-glycerol 3-phosphate O-acyltransferase (n-C14:0) (EC 2.3.1.51), encoded by g.2725.peg.1856 or g.2725.peg.1898 or g.2725.peg.1718.
- 1-tetradecanoyl-sn-glycerol 3-phosphate + H2O => Glycerol 3-phosphate + H+ + tetradecanoate (n-C14:0) in the cytosol. Lysophospholipase L1 (2-acylglycerophosphotidate, n-C14:0), encoded by (g.2725.peg.604 or g.2725.peg.1951) or g.2725.peg.3903.
- Glycerol 3-phosphate + cis-tetradec-7-enoyl-[acyl-carrier protein] (n-C14:1) => 1-tetradec-7-enoyl-sn-glycerol 3-phosphate + acyl carrier protein in the cytosol. glycerol-3-phosphate acyltransferase (C14:1) (EC 2.3.1.15), encoded by g.2725.peg.2183 and g.2725.peg.4048.
- 1-tetradec-7-enoyl-sn-glycerol 3-phosphate + cis-tetradec-7-enoyl-[acyl-carrier protein] (n-C14:1) => acyl carrier protein + 1,2-ditetradec-7-enoyl-sn-glycerol 3-phosphate in the cytosol. 1-tetradec-7-enoyl-sn-glycerol 3-phosphate O-acyltransferase (n-C14:1) (EC 2.3.1.51), encoded by g.2725.peg.1856 or g.2725.peg.1718 or g.2725.peg.1898.
- CTP + H+ + 1,2-ditetradec-7-enoyl-sn-glycerol 3-phosphate => CDP-1,2-ditetradec-7-enoylglycerol + Diphosphate in the cytosol. CDP-diacylglycerol synthetase (n-C14:1) (EC 2.7.7.41), encoded by g.2725.peg.1984 or g.2725.peg.579.
- CDP-1,2-ditetradec-7-enoylglycerol + Glycerol 3-phosphate => CMP + H+ + Phosphatidylglycerophosphate (ditetradec-7-enoyl, n-C14:1) in the cytosol. Phosphatidylglycerol synthase (n-C14:1), encoded by g.2725.peg.1745 or g.2725.peg.4212.
- H2O + Phosphatidylglycerophosphate (ditetradec-7-enoyl, n-C14:1) => Phosphatidylglycerol (ditetradec-7-enoyl, n-C14:1) + phosphate in the cytosol. phosphatidylglycerol phosphate phosphatase (n-C14:1), encoded by g.2725.peg.4425.
- CDP-1,2-ditetradec-7-enoylglycerol + L-serine => CMP + H+ + phosphatidylserine (ditetradec-7-enoyl, n-C14:1) in the cytosol. Phosphatidylserine syntase (n-C14:1), encoded by g.2725.peg.4429.
- H+ + phosphatidylserine (ditetradec-7-enoyl, n-C14:1) => CO2 + phosphatidylethanolamine (ditetradec-7-enoyl, n-C14:1) in the cytosol. Phosphatidylserine decarboxylase (n-C14:1), encoded by g.2725.peg.4443.
- 1-tetradec-7-enoyl-sn-glycerol 3-phosphate + H2O => Glycerol 3-phosphate + H+ + tetradecenoate (n-C14:1) in the cytosol. Lysophospholipase L1 (2-acylglycerophosphotidate, n-C14:1), encoded by (g.2725.peg.604 or g.2725.peg.1951) or g.2725.peg.3903.
- Glycerol 3-phosphate + Palmitoyl-ACP (n-C16:0ACP) => 1-hexadecanoyl-sn-glycerol 3-phosphate + acyl carrier protein in the cytosol. glycerol-3-phosphate acyltransferase (C16:0) (EC 2.3.1.15), encoded by g.2725.peg.2183 and g.2725.peg.4048.
- 1-hexadecanoyl-sn-glycerol 3-phosphate + Palmitoyl-CoA (n-C16:0CoA) => CoA + 1,2-dihexadecanoyl-sn-glycerol 3-phosphate in the cytosol. palmitoyl-1-acylglycerol-3-phosphate O-acyltransferase, encoded by g.2725.peg.1856 or g.2725.peg.1898 or g.2725.peg.1718.
- CTP + H+ + 1,2-dihexadecanoyl-sn-glycerol 3-phosphate => CDP-1,2-dihexadecanoylglycerol + Diphosphate in the cytosol. CDP-diacylglycerol synthetase (n-C16:0) (EC 2.7.7.41), encoded by g.2725.peg.579 or g.2725.peg.1984.
- CDP-1,2-dihexadecanoylglycerol + Glycerol 3-phosphate => CMP + H+ + Phosphatidylglycerophosphate (dihexadecanoyl, n-C16:0) in the cytosol. Phosphatidylglycerol synthase (n-C16:0) (EC 2.7.8.5), encoded by g.2725.peg.4212 or g.2725.peg.1745.
- H2O + Phosphatidylglycerophosphate (dihexadecanoyl, n-C16:0) => Phosphatidylglycerol (dihexadecanoyl, n-C16:0) + phosphate in the cytosol. phosphatidylglycerol phosphate phosphatase (n-C16:0) (EC 3.1.3.27), encoded by g.2725.peg.4425.
- CDP-1,2-dihexadecanoylglycerol + L-serine => CMP + H+ + phosphatidylserine (dihexadecanoyl, n-C16:0) in the cytosol. Phosphatidylserine syntase (n-C16:0) (EC 2.7.8.8), encoded by g.2725.peg.4429.
- H+ + phosphatidylserine (dihexadecanoyl, n-C16:0) => CO2 + phosphatidylethanolamine (dihexadecanoyl, n-C16:0) in the cytosol. Phosphatidylserine decarboxylase (n-C16:0) (EC 4.1.1.65), encoded by g.2725.peg.4443.
- 1-hexadecanoyl-sn-glycerol 3-phosphate + Palmitoyl-ACP (n-C16:0ACP) => acyl carrier protein + 1,2-dihexadecanoyl-sn-glycerol 3-phosphate in the cytosol. 1-hexadecanoyl-sn-glycerol 3-phosphate O-acyltransferase (n-C16:0) (EC 2.3.1.51), encoded by g.2725.peg.1856 or g.2725.peg.1898 or g.2725.peg.1718.
- 1-hexadecanoyl-sn-glycerol 3-phosphate + H2O => Glycerol 3-phosphate + H+ + Hexadecanoate (n-C16:0) in the cytosol. Lysophospholipase L1 (2-acylglycerophosphotidate, n-C16:0), encoded by (g.2725.peg.604 or g.2725.peg.1951) or g.2725.peg.3903.
- Glycerol 3-phosphate + cis-hexadec-9-enoyl-[acyl-carrier protein] (n-C16:1) => 1-hexadec-9-enoyl-sn-glycerol 3-phosphate + acyl carrier protein in the cytosol. glycerol-3-phosphate acyltransferase (C16:1) (EC 2.3.1.15), encoded by g.2725.peg.4048 and g.2725.peg.2183.
- 1-hexadec-9-enoyl-sn-glycerol 3-phosphate + cis-hexadec-9-enoyl-[acyl-carrier protein] (n-C16:1) => acyl carrier protein + 1,2-dihexadec-9-enoyl-sn-glycerol 3-phosphate in the cytosol. 1-hexadec-7-enoyl-sn-glycerol 3-phosphate O-acyltransferase (n-C16:1) (EC 2.3.1.51), encoded by g.2725.peg.1718 or g.2725.peg.1898 or g.2725.peg.1856.
- CTP + H+ + 1,2-dihexadec-9-enoyl-sn-glycerol 3-phosphate => CDP-1,2-dihexadec-9-enoylglycerol + Diphosphate in the cytosol. CDP-diacylglycerol synthetase (n-C16:1) (EC 2.7.7.41), encoded by g.2725.peg.579 or g.2725.peg.1984.
- CDP-1,2-dihexadec-9-enoylglycerol + Glycerol 3-phosphate => CMP + H+ + Phosphatidylglycerophosphate (dihexadec-9-enoyl, n-C16:1) in the cytosol. Phosphatidylglycerol synthase (n-C16:1) (EC 2.7.8.5), encoded by g.2725.peg.1745 or g.2725.peg.4212.
- H2O + Phosphatidylglycerophosphate (dihexadec-9-enoyl, n-C16:1) => Phosphatidylglycerol (dihexadec-9-enoyl, n-C16:1) + phosphate in the cytosol. phosphatidylglycerol phosphate phosphatase (n-C16:1) (EC 3.1.3.27), encoded by g.2725.peg.4425.
- CDP-1,2-dihexadec-9-enoylglycerol + L-serine => CMP + H+ + phosphatidylserine (dihexadec-9-enoyl, n-C16:1) in the cytosol. Phosphatidylserine syntase (n-C16:1) (EC 2.7.8.8), encoded by g.2725.peg.4429.
- H+ + phosphatidylserine (dihexadec-9-enoyl, n-C16:1) => CO2 + phosphatidylethanolamine (dihexadec-9enoyl, n-C16:1) in the cytosol. Phosphatidylserine decarboxylase (n-C16:1) (EC 4.1.1.65), encoded by g.2725.peg.4443.
- 1-hexadec-9-enoyl-sn-glycerol 3-phosphate + H2O => Glycerol 3-phosphate + H+ + Hexadecenoate (n-C16:1) in the cytosol. Lysophospholipase L1 (2-acylglycerophosphotidate, n-C16:1), encoded by (g.2725.peg.1951 or g.2725.peg.604) or g.2725.peg.3903.
- Glycerol 3-phosphate + Octadecanoyl-ACP (n-C18:0ACP) => 1-octadecanoyl-sn-glycerol 3-phosphate + acyl carrier protein in the cytosol. glycerol-3-phosphate acyltransferase (C18:0) (EC 2.3.1.15), encoded by g.2725.peg.4048 and g.2725.peg.2183.
- 1-octadecanoyl-sn-glycerol 3-phosphate + Stearoyl-CoA (n-C18:0CoA) => CoA + 1,2-dioctadecanoyl-sn-glycerol 3-phosphate in the cytosol. stearoyl-1-acylglycerol-3-phosphate O-acyltransferase, encoded by g.2725.peg.1718 or g.2725.peg.1898 or g.2725.peg.1856.
- CTP + H+ + 1,2-dioctadecanoyl-sn-glycerol 3-phosphate => CDP-1,2-dioctadecanoylglycerol + Diphosphate in the cytosol. CDP-diacylglycerol synthetase (n-C18:0) (EC 2.7.7.41), encoded by g.2725.peg.1984 or g.2725.peg.579.
- CDP-1,2-dioctadecanoylglycerol + Glycerol 3-phosphate => CMP + H+ + Phosphatidylglycerophosphate (dioctadecanoyl, n-C18:0) in the cytosol. Phosphatidylglycerol synthase (n-C18:0) (EC 2.7.8.5), encoded by g.2725.peg.1745 or g.2725.peg.4212.
- H2O + Phosphatidylglycerophosphate (dioctadecanoyl, n-C18:0) => Phosphatidylglycerol (dioctadecanoyl, n-C18:0) + phosphate in the cytosol. phosphatidylglycerol phosphate phosphatase (n-C18:0) (EC 3.1.3.27), encoded by g.2725.peg.4425.
- CDP-1,2-dioctadecanoylglycerol + L-serine => CMP + H+ + phosphatidylserine (dioctadecanoyl, n-C18:0) in the cytosol. Phosphatidylserine syntase (n-C18:0) (EC 2.7.8.8), encoded by g.2725.peg.4429.
- H+ + phosphatidylserine (dioctadecanoyl, n-C18:0) => CO2 + phosphatidylethanolamine (dioctadecanoyl, n-C18:0) in the cytosol. Phosphatidylserine decarboxylase (n-C18:0) (EC 4.1.1.65), encoded by g.2725.peg.4443.
- 1-octadecanoyl-sn-glycerol 3-phosphate + Octadecanoyl-ACP (n-C18:0ACP) => acyl carrier protein + 1,2-dioctadecanoyl-sn-glycerol 3-phosphate in the cytosol. 1-octadecanoyl-sn-glycerol 3-phosphate O-acyltransferase (n-C18:0) (EC 2.3.1.51), encoded by g.2725.peg.1856 or g.2725.peg.1718 or g.2725.peg.1898.
- 1-octadecanoyl-sn-glycerol 3-phosphate + H2O => Glycerol 3-phosphate + H+ + octadecanoate (n-C18:0) in the cytosol. Lysophospholipase L1 (2-acylglycerophosphotidate, n-C18:0), encoded by (g.2725.peg.604 or g.2725.peg.1951) or g.2725.peg.3903.
- Glycerol 3-phosphate + cis-octadec-11-enoyl-[acyl-carrier protein] (n-C18:1) => 1-octadec-11-enoyl-sn-glycerol 3-phosphate + acyl carrier protein in the cytosol. glycerol-3-phosphate acyltransferase (C18:1) (EC 2.3.1.15), encoded by g.2725.peg.4048 and g.2725.peg.2183.
- 1-octadec-11-enoyl-sn-glycerol 3-phosphate + cis-octadec-11-enoyl-[acyl-carrier protein] (n-C18:1) => acyl carrier protein + 1,2-dioctadec-11-enoyl-sn-glycerol 3-phosphate in the cytosol. 1-octadec-7-enoyl-sn-glycerol 3-phosphate O-acyltransferase (n-C18:1) (EC 2.3.1.51), encoded by g.2725.peg.1718 or g.2725.peg.1898 or g.2725.peg.1856.
- CTP + H+ + 1,2-dioctadec-11-enoyl-sn-glycerol 3-phosphate => CDP-1,2-dioctadec-11-enoylglycerol + Diphosphate in the cytosol. CDP-diacylglycerol synthetase (n-C18:1) (EC 2.7.7.41), encoded by g.2725.peg.579 or g.2725.peg.1984.
- CDP-1,2-dioctadec-11-enoylglycerol + Glycerol 3-phosphate => CMP + H+ + Phosphatidylglycerophosphate (dioctadec-11-enoyl, n-C18:1) in the cytosol. Phosphatidylglycerol synthase (n-C18:1) (EC 2.7.8.5), encoded by g.2725.peg.4212 or g.2725.peg.1745.
- H2O + Phosphatidylglycerophosphate (dioctadec-11-enoyl, n-C18:1) => Phosphatidylglycerol (dioctadec-11-enoyl, n-C18:1) + phosphate in the cytosol. phosphatidylglycerol phosphate phosphatase (n-C18:1) (EC 3.1.3.27), encoded by g.2725.peg.4425.
- CDP-1,2-dioctadec-11-enoylglycerol + L-serine => CMP + H+ + phosphatidylserine (dioctadec-11-enoyl, n-C18:1) in the cytosol. Phosphatidylserine syntase (n-C18:1) (EC 2.7.8.8), encoded by g.2725.peg.4429.
- H+ + phosphatidylserine (dioctadec-11-enoyl, n-C18:1) => CO2 + phosphatidylethanolamine (dioctadec-11-enoyl, n-C18:1) in the cytosol. Phosphatidylserine decarboxylase (n-C18:1) (EC 4.1.1.65), encoded by g.2725.peg.4443.
- 1-octadec-11-enoyl-sn-glycerol 3-phosphate + H2O => Glycerol 3-phosphate + H+ + octadecenoate (n-C18:1) in the cytosol. Lysophospholipase L1 (2-acylglycerophosphotidate, n-C18:1), encoded by (g.2725.peg.1951 or g.2725.peg.604) or g.2725.peg.3903.
- fa4coa,Anteiso-C15:0 CoA Anteisopentadecanoyl-CoA + Glycerol 3-phosphate + H+ => 1-anteisopentadecanoyl-sn-glycerol 3-phosphate (12-methyl-tetradecanoyl, anteiso-C15) + CoA in the cytosol. anteisopentadecanoyl-glycerol-3-phosphate O-acyltransferase, encoded by g.2725.peg.2183 and g.2725.peg.4048.
- 1-anteisopentadecanoyl-sn-glycerol 3-phosphate (12-methyl-tetradecanoyl, anteiso-C15) + fa4coa,Anteiso-C15:0 CoA Anteisopentadecanoyl-CoA => CoA + H+ + 1,2-dianteisopentadecanoyl-sn-glycerol 3-phosphate (12-methyl-tetradecanoyl, anteiso-C15) in the cytosol. anteisopentadecanoyl-1-acylglycerol-3-phosphate O-acyltransferase, encoded by g.2725.peg.1718 or g.2725.peg.1898 or g.2725.peg.1856.
- CTP + H+ + 1,2-dianteisopentadecanoyl-sn-glycerol 3-phosphate (12-methyl-tetradecanoyl, anteiso-C15) => CDP-1,2-dianteisopentadecanoylglycerol (12-methyl-tetradecanoyl, anteiso-C15) + Diphosphate in the cytosol. anteisopentadecanoyl-phosphatidate cytidylyltransferase, encoded by g.2725.peg.579 or g.2725.peg.1984.
- CDP-1,2-dianteisopentadecanoylglycerol (12-methyl-tetradecanoyl, anteiso-C15) + Glycerol 3-phosphate => CMP + H+ + Phosphatidylglycerophosphate (12-methyl-tetradecanoyl, anteiso-C15) in the cytosol. anteisopentadecanoyl-CDPdiacylglycerolsn-glycerol-3-phosphate 3-phosphatidyltransferase, encoded by g.2725.peg.1745 or g.2725.peg.4212.
- H2O + Phosphatidylglycerophosphate (12-methyl-tetradecanoyl, anteiso-C15) => Phosphatidylglycerol (12-methyl-tetradecanoyl, anteiso-C15) + phosphate in the cytosol. anteisopentadecanoyl-Phosphatidylglycerophosphate phosphohydrolase, encoded by g.2725.peg.4425.
- CDP-1,2-dianteisopentadecanoylglycerol (12-methyl-tetradecanoyl, anteiso-C15) + L-serine => CMP + H+ + Phosphatidylserine (12-methyl-tetradecanoyl, anteiso-C15) in the cytosol. anteisopentadecanoyl-CDPdiacylglycerol-serine O-phosphatidyltransferase, encoded by g.2725.peg.4429.
- H+ + Phosphatidylserine (12-methyl-tetradecanoyl, anteiso-C15) => CO2 + Phosphatidylethanolamine (12-methyl-tetradecanoyl, anteiso-C15) in the cytosol. anteisopentadecanoyl-phosphatidylserine decarboxylase, encoded by g.2725.peg.4443.
- fa12coa,Anteiso-C17:0 CoA Anteisoheptadecanoyl-CoA + Glycerol 3-phosphate => 1-anteisoheptadecanoyl-sn-glycerol 3-phosphate (14-methyl-hexadecanoyl, anteiso-C17) + CoA in the cytosol. anteisoheptadecanoyl-glycerol-3-phosphate O-acyltransferase, encoded by g.2725.peg.2183 and g.2725.peg.4048.
- 1-anteisoheptadecanoyl-sn-glycerol 3-phosphate (14-methyl-hexadecanoyl, anteiso-C17) + fa12coa,Anteiso-C17:0 CoA Anteisoheptadecanoyl-CoA => CoA + 1,2-dianteisoheptadecanoyl-sn-glycerol 3-phosphate (14-methyl-hexadecanoyl, anteiso-C17) in the cytosol. anteisoheptadecanoyl-1-acylglycerol-3-phosphate O-acyltransferase, encoded by g.2725.peg.1898 or g.2725.peg.1718 or g.2725.peg.1856.
- CTP + H+ + 1,2-dianteisoheptadecanoyl-sn-glycerol 3-phosphate (14-methyl-hexadecanoyl, anteiso-C17) => CDP-1,2-dianteisoheptadecanoylglycerol (14-methyl-hexadecanoyl, anteiso-C17) + Diphosphate in the cytosol. anteisoheptadecanoyl-phosphatidate cytidylyltransferase, encoded by g.2725.peg.1984 or g.2725.peg.579.
- CDP-1,2-dianteisoheptadecanoylglycerol (14-methyl-hexadecanoyl, anteiso-C17) + Glycerol 3-phosphate => CMP + H+ + Phosphatidylglycerophosphate (14-methyl-hexadecanoyl, anteiso-C17) in the cytosol. anteisoheptadecanoyl-CDPdiacylglycerolsn-glycerol-3-phosphate 3-phosphatidyltransferase, encoded by g.2725.peg.4212 or g.2725.peg.1745.
- H2O + Phosphatidylglycerophosphate (14-methyl-hexadecanoyl, anteiso-C17) => Phosphatidylglycerol (14-methyl-hexadecanoyl, anteiso-C17) + phosphate in the cytosol. anteisoheptadecanoyl-Phosphatidylglycerophosphate phosphohydrolase, encoded by g.2725.peg.4425.
- CDP-1,2-dianteisoheptadecanoylglycerol (14-methyl-hexadecanoyl, anteiso-C17) + L-serine => CMP + H+ + Phosphatidylserine (14-methyl-hexadecanoyl, anteiso-C17) in the cytosol. anteisoheptadecanoyl-CDPdiacylglycerol-serine O-phosphatidyltransferase, encoded by g.2725.peg.4429.
- H+ + Phosphatidylserine (14-methyl-hexadecanoyl, anteiso-C17) => CO2 + Phosphatidylethanolamine (14-methyl-hexadecanoyl, anteiso-C17) in the cytosol. anteisoheptadecanoyl-phosphatidylserine decarboxylase, encoded by g.2725.peg.4443.